Organism: Prevotella disiens FB035-09AN
Category: Metabolite Pathway / Metabolic
Propagated by homology from SMP0000926

## Description
The biosynthesis of phosphoribosyl pyrophosphate begins as a product of the pentose phosphate and D-ribose 5-phosphate interaction. When catalyzed with a phosphopentomutase, the product is a ribose 1-phosphate. Ribose 1-phosphate can interact spontaneously with ATP resulting in a release of hydrogen ion, ADP and a ribose 1,5-biphosphate. Ribose 1,5-biphosphate is then phosphorylated through a ribose 1,5-bisphosphokinase resulting in the release of ADP and phosphoribosyl pyrophosphate. Phosphoribosyl pyrophosphate will then participate in the purine nucleotides de novo biosynthesis pathway. Alternatively pentose phosphate and D-ribose 5-phosphate's interaction can be phosphorylated through an ATP driven ribose-phosphate diphosphokinase resulting in a release of a hydrogen ion, an AMP and a phosphoribosyl pyrophosphate which will again participate in the purine nucleotides de novo biosynthesis pathway.

Pathway: PRPP Biosynthesis (SMP0428541)